One subsystem of Lactobacillus paracasei strain DmW_181 (Tjmoutinho/Lactobacillus), a genome-scale metabolic model of Lacticaseibacillus paracasei: 6 reactions and 3 genes.
The model file names no subsystems; reactions are grouped by the subsystem or pathway that their identifiers have in BiGG, VMH, KEGG or MetaCyc, so a group may be only a fragment of its pathway.

1. chenodeoxycholoyltaurine amidohydrolase, EC 3.5.1.24, 3.5.1.74
   H2O + Taurochenodeoxycholate ⇌ Taurine + Chenodiol  (cytosol)
   Genes: 1597__SBML_DOTpSBML_DOT__peg_._1955 or 1597__SBML_DOTpSBML_DOT__peg_._494

2. Taurocholate amidohydrolase, EC 3.5.1.24
   H2O + Taurocholate ⇌ Taurine + Cholate  (cytosol)
   Genes: 1597__SBML_DOTpSBML_DOT__peg_._1955 or 1597__SBML_DOTpSBML_DOT__peg_._494

3. Glycocholate amidohydrolase, EC 3.5.1.24
   H2O + Glycocholate ⇌ Glycine + Cholate  (cytosol)
   Genes: 1597__SBML_DOTpSBML_DOT__peg_._1955 or 1597__SBML_DOTpSBML_DOT__peg_._494

4. Glycochenodeoxycholate amidohydrolase, EC 3.5.1.24
   H2O + Glycochenodeoxycholate ⇌ Glycine + Chenodiol  (cytosol)
   Genes: 1597__SBML_DOTpSBML_DOT__peg_._1955 or 1597__SBML_DOTpSBML_DOT__peg_._494

5. 3alpha,7alpha,12alpha-trihydroxy-5beta-cholanoyl-CoA:propanoyl-CoA C-acyltransferase, EC 2.3.1.176
   Propionyl-CoA + Choloyl-CoA ⇌ CoA + 3alpha,7alpha,12alpha-Trihydroxy-5beta-24-oxocholestanoyl-CoA  (cytosol)
   Genes: 1597__SBML_DOTpSBML_DOT__peg_._1503

6. Propanoyl-CoA:acetyl-CoA C-acyltransferase, EC 2.3.1.176
   Propionyl-CoA + Chenodeoxycholoyl-CoA ⇌ CoA + 3alpha,7alpha-Dihydroxy-5beta-24-oxocholestanoyl-CoA  (cytosol)
   Genes: 1597__SBML_DOTpSBML_DOT__peg_._1503

Subsystem: Primary bile acid biosynthesis